AGORA2 Staphylococcus aureus B53639: Lysine metabolism
Organism: Staphylococcus aureus B53639
8 reactions and 8 genes.

- L-Aspartate 4-semialdehyde + Pyruvate <-> 4-hydroxy-tetrahydrodipicolinate + H2O + H+ in the cytosol. 4-hydroxy-tetrahydrodipicolinate synthase, encoded by 1157036.3.1299.peg.
- 4-hydroxy-tetrahydrodipicolinate + H+ + NADH <-> H2O + NAD+ + 2,3,4,5-Tetrahydrodipicolinate in the cytosol. 4-hydroxy-tetrahydrodipicolinate reductase, encoded by 1157036.3.1300.peg.
- L-glutamate + H2O + H+ + 2,3,4,5-Tetrahydrodipicolinate -> LL-2,6-Diaminoheptanedioate + 2-Oxoglutarate in the cytosol. L,L-diaminopimelate aminotransferase (irreversible), encoded by 1157036.3.1301.peg.
- LL-2,6-Diaminoheptanedioate <-> meso-2,6-Diaminoheptanedioate in the cytosol. diaminopimelate epimerase (EC 5.1.1.7), encoded by U1E_RS10545.
- meso-2,6-Diaminoheptanedioate + H+ -> CO2 + L-lysine in the cytosol. diaminopimelate decarboxylase (EC 4.1.1.20), encoded by 1157036.3.1588_21.peg.
- H+ + L-lysine -> 1,5-Diaminopentane + CO2 in the cytosol. lysine decarboxylase (EC 4.1.1.18), encoded by U1E_RS05995.
- 2-Oxoglutarate + N6-Acetyl-LL-2,6-diaminoheptanedioate <-> N Acetyl L 2 amino 6 oxopimelate + L-glutamate in the cytosol. Acetyl-L,L-diaminopimelate aminotransferase (EC 2.6.1.-), encoded by 1157036.3.1302.peg.
- H2O + N6-Acetyl-LL-2,6-diaminoheptanedioate -> LL-2,6-Diaminoheptanedioate + Acetate in the cytosol. N-acetyl-L,L-diaminopimelate deacetylase irreversible, encoded by 1157036.3.1303_18.peg.